# Biosynthesis of cofactors - Emiliania huxleyi (part 1 of 2)
KEGG pathway ehx01240
Organism: Emiliania huxleyi (Eukaryotes > Protists > other Eukaryota > Haptophyta)
Projected from a reference pathway through KEGG orthologs, so not all of it need apply to this organism.
Class: Pathway map

Heme biosynthesis, plants and bacteria, glutamate => heme (module M00121, complete in this genome)
1) L-Glutamate => L-Glutamyl-tRNA(Glu). tRNA(Glu) + L-Glutamate + ATP <=> L-Glutamyl-tRNA(Glu) + Diphosphate + AMP (R05578, EC 6.1.1.17). Catalysed by glutamyl-tRNA synthetase: EMIHUDRAFT_416006, EMIHUDRAFT_470533.
2) L-Glutamyl-tRNA(Glu) => (S)-4-Amino-5-oxopentanoate. L-Glutamyl-tRNA(Glu) + NADPH + H+ <=> (S)-4-Amino-5-oxopentanoate + tRNA(Glu) + NADP+ (R04109, EC 1.2.1.70). Catalysed by glutamyl-tRNA reductase: EMIHUDRAFT_456638, EMIHUDRAFT_462917.
3) (S)-4-Amino-5-oxopentanoate => 5-Aminolevulinate. 5-Aminolevulinate <=> (S)-4-Amino-5-oxopentanoate (R02272, EC 5.4.3.8). Catalysed by glutamate-1-semialdehyde 2,1-aminomutase: GSA1 (EMIHUDRAFT_437052).
4) 5-Aminolevulinate => Porphobilinogen. 2 5-Aminolevulinate <=> Porphobilinogen + 2 H2O (R00036, EC 4.2.1.24). Catalysed by porphobilinogen synthase: EMIHUDRAFT_448062.
5) Porphobilinogen => Hydroxymethylbilane. 4 Porphobilinogen + H2O <=> Hydroxymethylbilane + 4 Ammonia (R00084, EC 2.5.1.61). Catalysed by hydroxymethylbilane synthase: EMIHUDRAFT_423968.
6) Hydroxymethylbilane => Uroporphyrinogen III. Hydroxymethylbilane <=> Uroporphyrinogen III + H2O (R03165, EC 4.2.1.75). Catalysed by uroporphyrinogen-III synthase: EMIHUDRAFT_54852, EMIHUDRAFT_54867.
7) Uroporphyrinogen III => Coproporphyrinogen III. Uroporphyrinogen III <=> Coproporphyrinogen III + 4 CO2 (R03197, EC 4.1.1.37). Catalysed by uroporphyrinogen decarboxylase: UROD1 (EMIHUDRAFT_361296), UROD2 (EMIHUDRAFT_435069).
8) Coproporphyrinogen III => Protoporphyrinogen IX. Coproporphyrinogen III + Oxygen <=> Protoporphyrinogen IX + 2 CO2 + 2 H2O (R03220, EC 1.3.3.3). Catalysed by coproporphyrinogen III oxidase: CPO (EMIHUDRAFT_432924), EMIHUDRAFT_61042.
9) Protoporphyrinogen IX => Protoporphyrin. Protoporphyrinogen IX + 3 Oxygen <=> Protoporphyrin + 3 Hydrogen peroxide (R03222, EC 1.3.3.4). Catalysed by protoporphyrinogen/coproporphyrinogen III oxidase: EMIHUDRAFT_450126, EMIHUDRAFT_463658, EMIHUDRAFT_74870.
10) Protoporphyrin => Heme. Protoporphyrin + Fe2+ <=> Heme + 2 H+ (R00310, EC 4.98.1.1). Catalysed by protoporphyrin/coproporphyrin ferrochelatase: EMIHUDRAFT_419645, EMIHUDRAFT_452759, EMIHUDRAFT_456245, EMIHUDRAFT_53434.

Tocopherol/tocotorienol biosynthesis, homogentisate + phytyl/geranylgeranyl-PP => tocopherol/tocotorienol (module M00112, complete in this genome)
1) Phytyl diphosphate + Homogentisate => 2-Methyl-6-phytylquinol. Phytyl diphosphate + Homogentisate <=> 2-Methyl-6-phytylquinol + Diphosphate + CO2 (R07500, EC 2.5.1.115). Catalysed by homogentisate phytyltransferase / homogentisate geranylgeranyltransferase: EMIHUDRAFT_55059, EMIHUDRAFT_56139.
2) 2-Methyl-6-phytylquinol => 2,3-Dimethyl-5-phytylquinol. 2-Methyl-6-phytylquinol + S-Adenosyl-L-methionine <=> 2,3-Dimethyl-5-phytylquinol + S-Adenosyl-L-homocysteine (R07501, EC 2.1.1.295). Catalysed by MPBQ/MSBQ methyltransferase: EMIHUDRAFT_221641; MPBQ/MSBQ methyltransferase: EMIHUDRAFT_98396.
3) 2,3-Dimethyl-5-phytylquinol <=> gamma-Tocopherol (R07502, EC 5.5.1.24). Catalysed by tocopherol cyclase: EMIHUDRAFT_237937, EMIHUDRAFT_54133, EMIHUDRAFT_98577.
4) gamma-Tocopherol => alpha-Tocopherol. S-Adenosyl-L-methionine + gamma-Tocopherol <=> S-Adenosyl-L-homocysteine + alpha-Tocopherol (R07236, EC 2.1.1.95). Catalysed by tocopherol O-methyltransferase: EMIHUDRAFT_60986.
5) From the product of step 1: 2-Methyl-6-phytylquinol <=> delta-Tocopherol (R07503, EC 5.5.1.24). Catalysed by tocopherol cyclase: EMIHUDRAFT_237937, EMIHUDRAFT_54133, EMIHUDRAFT_98577.
6) delta-Tocopherol => beta-Tocopherol. delta-Tocopherol + S-Adenosyl-L-methionine <=> beta-Tocopherol + S-Adenosyl-L-homocysteine (R07504, EC 2.1.1.95). Catalysed by tocopherol O-methyltransferase: EMIHUDRAFT_60986.
7) From the substrate of step 1: Geranylgeranyl diphosphate + Homogentisate => 6-Geranylgeranyl-2-methylbenzene-1,4-diol. Geranylgeranyl diphosphate + Homogentisate <=> Diphosphate + 6-Geranylgeranyl-2-methylbenzene-1,4-diol + CO2 (R10708, EC 2.5.1.116). Catalysed by homogentisate phytyltransferase / homogentisate geranylgeranyltransferase: EMIHUDRAFT_55059, EMIHUDRAFT_56139.
8) 6-Geranylgeranyl-2-methylbenzene-1,4-diol => 6-Geranylgeranyl-2,3-dimethylbenzene-1,4-diol. S-Adenosyl-L-methionine + 6-Geranylgeranyl-2-methylbenzene-1,4-diol <=> S-Adenosyl-L-homocysteine + 6-Geranylgeranyl-2,3-dimethylbenzene-1,4-diol (R10710, EC 2.1.1.295). Catalysed by MPBQ/MSBQ methyltransferase: EMIHUDRAFT_221641; MPBQ/MSBQ methyltransferase: EMIHUDRAFT_98396.
9) 6-Geranylgeranyl-2,3-dimethylbenzene-1,4-diol => gamma-Tocotrienol. gamma-Tocotrienol <=> 6-Geranylgeranyl-2,3-dimethylbenzene-1,4-diol (R10624, EC 5.5.1.24). Catalysed by tocopherol cyclase: EMIHUDRAFT_237937, EMIHUDRAFT_54133, EMIHUDRAFT_98577.
10) gamma-Tocotrienol => alpha-Tocotrienol. S-Adenosyl-L-methionine + gamma-Tocotrienol <=> S-Adenosyl-L-homocysteine + alpha-Tocotrienol (R10491, EC 2.1.1.95). Catalysed by tocopherol O-methyltransferase: EMIHUDRAFT_60986.
11) From the product of step 7: 6-Geranylgeranyl-2-methylbenzene-1,4-diol => delta-Tocotrienol. delta-Tocotrienol <=> 6-Geranylgeranyl-2-methylbenzene-1,4-diol (R10623, EC 5.5.1.24). Catalysed by tocopherol cyclase: EMIHUDRAFT_237937, EMIHUDRAFT_54133, EMIHUDRAFT_98577.
12) delta-Tocotrienol => beta-Tocotrienol. S-Adenosyl-L-methionine + delta-Tocotrienol <=> S-Adenosyl-L-homocysteine + beta-Tocotrienol (R10492, EC 2.1.1.95). Catalysed by tocopherol O-methyltransferase: EMIHUDRAFT_60986.

Pyrimidine ribonucleotide biosynthesis, UMP => UDP/UTP,CDP/CTP (module M00052, complete in this genome)
1) UMP <=> UDP. ATP + UMP <=> ADP + UDP (R00158, EC 2.7.4.14). Catalysed by UMP-CMP kinase: EMIHUDRAFT_429140.
2) UDP <=> UTP. ATP + UDP <=> ADP + UTP (R00156, EC 2.7.4.6). Catalysed by nucleoside-diphosphate kinase: EMIHUDRAFT_365588, EMIHUDRAFT_60978, EMIHUDRAFT_71663, EMIHUDRAFT_73699, EMIHUDRAFT_76228.
3) UTP => CTP. ATP + UTP + Ammonia <=> ADP + Orthophosphate + CTP (R00571, EC 6.3.4.2). Catalysed by CTP synthase: EMIHUDRAFT_73959. Alternatively: ATP + UTP + L-Glutamine + H2O <=> ADP + Orthophosphate + CTP + L-Glutamate (R00573, EC 6.3.4.2). Catalysed by CTP synthase: EMIHUDRAFT_73959.
4) CTP <=> CDP. ATP + CDP <=> ADP + CTP (R00570, EC 2.7.4.6). Catalysed by nucleoside-diphosphate kinase: EMIHUDRAFT_365588, EMIHUDRAFT_60978, EMIHUDRAFT_71663, EMIHUDRAFT_73699, EMIHUDRAFT_76228.

C1-unit interconversion, prokaryotes (module M00140, complete in this genome)
1) Tetrahydrofolate => 5,10-Methylenetetrahydrofolate. 5,10-Methylenetetrahydrofolate + Glycine + H2O <=> Tetrahydrofolate + L-Serine (R00945, EC 2.1.2.1). Catalysed by glycine hydroxymethyltransferase: EMIHUDRAFT_422976, EMIHUDRAFT_424674, EMIHUDRAFT_429491, EMIHUDRAFT_433725, EMIHUDRAFT_455470.
2) 5,10-Methylenetetrahydrofolate <=> 5,10-Methenyltetrahydrofolate. 5,10-Methylenetetrahydrofolate + NADP+ <=> 5,10-Methenyltetrahydrofolate + NADPH (R01220, EC 1.5.1.5). Catalysed by methylenetetrahydrofolate dehydrogenase (NADP+) / methenyltetrahydrofolate cyclohydrolase: EMIHUDRAFT_448747.
3) 5,10-Methenyltetrahydrofolate <=> 10-Formyltetrahydrofolate. 5,10-Methenyltetrahydrofolate + H2O <=> 10-Formyltetrahydrofolate + H+ (R01655, EC 3.5.4.9). Catalysed by methylenetetrahydrofolate dehydrogenase (NADP+) / methenyltetrahydrofolate cyclohydrolase: EMIHUDRAFT_448747.
4) 10-Formyltetrahydrofolate => Tetrahydrofolate. Tetrahydrofolate + Formate + ATP <=> ADP + Orthophosphate + 10-Formyltetrahydrofolate (R00943, EC 6.3.4.3). Catalysed by formate--tetrahydrofolate ligase: EMIHUDRAFT_462980.

Lipoic acid biosynthesis, plants and bacteria, octanoyl-ACP => dihydrolipoyl-E2/H (module M00881, complete in this genome)
1) Octanoyl-[acp] => [Lipoyl-carrier protein E2]-N6-octanoyl-L-lysine. Octanoyl-[acp] + Lipoyl-carrier protein E2 <=> [Lipoyl-carrier protein E2]-N6-octanoyl-L-lysine + Acyl-carrier protein (R12427, EC 2.3.1.181). Catalysed by lipoyl(octanoyl) transferase: EMIHUDRAFT_55751.
2) [Lipoyl-carrier protein E2]-N6-octanoyl-L-lysine => Enzyme N6-(dihydrolipoyl)lysine. [Lipoyl-carrier protein E2]-N6-octanoyl-L-lysine + [Fe-S] cluster scaffold protein carrying a [4Fe-4S]2+ cluster + 2 S-Adenosyl-L-methionine + 2 Reduced [2Fe-2S] ferredoxin + 8 H+ <=> Enzyme N6-(dihydrolipoyl)lysine + [Fe-S] cluster scaffold protein + 2 Hydrogen sulfide + 4 Fe2+ + 2 L-Methionine + 2 5'-Deoxyadenosine + 2 Oxidized [2Fe-2S] ferredoxin (R12423, EC 2.8.1.8). Catalysed by lipoyl synthase: EMIHUDRAFT_414552, EMIHUDRAFT_419686, EMIHUDRAFT_426269.
3) From the substrate of step 1: Octanoyl-[acp] => [Glycine cleavage system H]-N6-octanoyl-L-lysine. Octanoyl-[acp] + Glycine cleavage system H <=> [Glycine cleavage system H]-N6-octanoyl-L-lysine + Acyl-carrier protein (R12428, EC 2.3.1.181). Catalysed by lipoyl(octanoyl) transferase: EMIHUDRAFT_55751; lipoyl(octanoyl) transferase 2: EMIHUDRAFT_442028, EMIHUDRAFT_442358.
4) [Glycine cleavage system H]-N6-octanoyl-L-lysine => Dihydrolipoylprotein. [Glycine cleavage system H]-N6-octanoyl-L-lysine + [Fe-S] cluster scaffold protein carrying a [4Fe-4S]2+ cluster + 2 S-Adenosyl-L-methionine + 2 Reduced [2Fe-2S] ferredoxin + 8 H+ <=> Dihydrolipoylprotein + [Fe-S] cluster scaffold protein + 2 Hydrogen sulfide + 4 Fe2+ + 2 L-Methionine + 2 5'-Deoxyadenosine + 2 Oxidized [2Fe-2S] ferredoxin (R12424, EC 2.8.1.8). Catalysed by lipoyl synthase: EMIHUDRAFT_414552, EMIHUDRAFT_419686, EMIHUDRAFT_426269.

Plastoquinone biosynthesis, homogentisate + solanesyl-PP => plastoquinol (module M00933, complete in this genome)
1) Homogentisate + all-trans-Nonaprenyl diphosphate => 2-Methyl-6-solanyl-1,4-benzoquinol. Homogentisate + all-trans-Nonaprenyl diphosphate <=> 2-Methyl-6-solanyl-1,4-benzoquinol + Diphosphate + CO2 (R08782, EC 2.5.1.117). Catalysed by homogentisate solanesyltransferase: EMIHUDRAFT_115547, EMIHUDRAFT_95285.
2) 2-Methyl-6-solanyl-1,4-benzoquinol => Plastoquinol-9. S-Adenosyl-L-methionine + 2-Methyl-6-solanyl-1,4-benzoquinol <=> S-Adenosyl-L-homocysteine + Plastoquinol-9 (R10709, EC 2.1.1.295). Catalysed by MPBQ/MSBQ methyltransferase: EMIHUDRAFT_221641; MPBQ/MSBQ methyltransferase: EMIHUDRAFT_98396.

Pimeloyl-ACP biosynthesis, BioC-BioH pathway, malonyl-ACP => pimeloyl-ACP (module M00572, partly present)
1) Malonyl-[acyl-carrier protein] => Malonyl-[acp] methyl ester. Reaction R09543. No gene is listed for this step.
2) Malonyl-[acp] methyl ester => 3-Ketoglutaryl-[acp] methyl ester. Malonyl-[acp] methyl ester + Malonyl-[acyl-carrier protein] <=> 3-Ketoglutaryl-[acp] methyl ester + CO2 + Acyl-carrier protein (R10115, EC 2.3.1.179). Catalysed by 3-oxoacyl-[acyl-carrier-protein] synthase II: EMIHUDRAFT_111887, EMIHUDRAFT_415523, EMIHUDRAFT_438034.
3) 3-Ketoglutaryl-[acp] methyl ester => 3-Hydroxyglutaryl-[acp] methyl ester. 3-Ketoglutaryl-[acp] methyl ester + NADPH + H+ <=> 3-Hydroxyglutaryl-[acp] methyl ester + NADP+ (R10116, EC 1.1.1.100). Catalysed by 3-oxoacyl-[acyl-carrier protein] reductase: EMIHUDRAFT_438770, EMIHUDRAFT_462459, EMIHUDRAFT_468694.
4) 3-Hydroxyglutaryl-[acp] methyl ester => Enoylglutaryl-[acp] methyl ester. 3-Hydroxyglutaryl-[acp] methyl ester <=> Enoylglutaryl-[acp] methyl ester + H2O (R10117, EC 4.2.1.59). Catalysed by 3-hydroxyacyl-[acyl-carrier-protein] dehydratase: EMIHUDRAFT_349920, EMIHUDRAFT_369379.
5) Enoylglutaryl-[acp] methyl ester => Glutaryl-[acp] methyl ester. Enoylglutaryl-[acp] methyl ester + NADPH + H+ <=> Glutaryl-[acp] methyl ester + NADP+ (R10118, EC 1.3.1.10). Catalysed by enoyl-[acyl-carrier protein] reductase I: EMIHUDRAFT_462385.
6) Glutaryl-[acp] methyl ester => 3-Ketopimeloyl-[acp] methyl ester. Glutaryl-[acp] methyl ester + Malonyl-[acyl-carrier protein] <=> 3-Ketopimeloyl-[acp] methyl ester + CO2 + Acyl-carrier protein (R10119, EC 2.3.1.179). Catalysed by 3-oxoacyl-[acyl-carrier-protein] synthase II: EMIHUDRAFT_111887, EMIHUDRAFT_415523, EMIHUDRAFT_438034.
7) 3-Ketopimeloyl-[acp] methyl ester => 3-Hydroxypimeloyl-[acp] methyl ester. 3-Ketopimeloyl-[acp] methyl ester + NADPH + H+ <=> 3-Hydroxypimeloyl-[acp] methyl ester + NADP+ (R10120, EC 1.1.1.100). Catalysed by 3-oxoacyl-[acyl-carrier protein] reductase: EMIHUDRAFT_438770, EMIHUDRAFT_462459, EMIHUDRAFT_468694.
8) 3-Hydroxypimeloyl-[acp] methyl ester => Enoylpimeloyl-[acp] methyl ester. 3-Hydroxypimeloyl-[acp] methyl ester <=> Enoylpimeloyl-[acp] methyl ester + H2O (R10121, EC 4.2.1.59). Catalysed by 3-hydroxyacyl-[acyl-carrier-protein] dehydratase: EMIHUDRAFT_349920, EMIHUDRAFT_369379.
9) Enoylpimeloyl-[acp] methyl ester => Pimeloyl-[acyl-carrier protein] methyl ester. Enoylpimeloyl-[acp] methyl ester + NADPH + H+ <=> Pimeloyl-[acyl-carrier protein] methyl ester + NADP+ (R10122, EC 1.3.1.10). Catalysed by enoyl-[acyl-carrier protein] reductase I: EMIHUDRAFT_462385.
10) Pimeloyl-[acyl-carrier protein] methyl ester => Pimeloyl-[acyl-carrier protein]. Reaction R09725. No gene is listed for this step.

Heme biosynthesis, bacteria, glutamyl-tRNA => coproporphyrin III => heme (module M00926, partly present)
1) L-Glutamyl-tRNA(Glu) => (S)-4-Amino-5-oxopentanoate. Reaction R04109 (EMIHUDRAFT_456638, EMIHUDRAFT_462917), as in step 2 of module M00121.
2) (S)-4-Amino-5-oxopentanoate => 5-Aminolevulinate. Reaction R02272 (GSA1), as in step 3 of module M00121.
3) 5-Aminolevulinate => Porphobilinogen. Reaction R00036 (EMIHUDRAFT_448062), as in step 4 of module M00121.
4) Porphobilinogen => Hydroxymethylbilane. Reaction R00084 (EMIHUDRAFT_423968), as in step 5 of module M00121.
5) Hydroxymethylbilane => Uroporphyrinogen III. Reaction R03165 (EMIHUDRAFT_54852, EMIHUDRAFT_54867), as in step 6 of module M00121.
6) Uroporphyrinogen III => Coproporphyrinogen III. Reaction R03197 (UROD1, UROD2), as in step 7 of module M00121.
7) Coproporphyrinogen III => Coproporphyrin III. Coproporphyrinogen III + 3 Oxygen <=> Coproporphyrin III + 3 Hydrogen peroxide (R04178, EC 1.3.3.15). Catalysed by protoporphyrinogen/coproporphyrinogen III oxidase: EMIHUDRAFT_450126, EMIHUDRAFT_463658, EMIHUDRAFT_74870.
8) Coproporphyrin III => Fe-coproporphyrin III. Fe-coproporphyrin III + 2 H+ <=> Coproporphyrin III + Fe2+ (R11329, EC 4.99.1.9). Catalysed by protoporphyrin/coproporphyrin ferrochelatase: EMIHUDRAFT_419645, EMIHUDRAFT_452759, EMIHUDRAFT_456245, EMIHUDRAFT_53434.
9) Fe-coproporphyrin III => Heme. Reaction R11522. No gene is listed for this step.

Siroheme biosynthesis, glutamyl-tRNA => siroheme (module M00846, partly present)
1) L-Glutamyl-tRNA(Glu) => (S)-4-Amino-5-oxopentanoate. Reaction R04109 (EMIHUDRAFT_456638, EMIHUDRAFT_462917), as in step 2 of module M00121.
2) (S)-4-Amino-5-oxopentanoate => 5-Aminolevulinate. Reaction R02272 (GSA1), as in step 3 of module M00121.
3) 5-Aminolevulinate => Porphobilinogen. Reaction R00036 (EMIHUDRAFT_448062), as in step 4 of module M00121.
4) Porphobilinogen => Hydroxymethylbilane. Reaction R00084 (EMIHUDRAFT_423968), as in step 5 of module M00121.
5) Hydroxymethylbilane => Uroporphyrinogen III. Reaction R03165 (EMIHUDRAFT_54852, EMIHUDRAFT_54867), as in step 6 of module M00121.
6) Uroporphyrinogen III => Precorrin 2. 2 S-Adenosyl-L-methionine + Uroporphyrinogen III <=> 2 S-Adenosyl-L-homocysteine + Precorrin 2 (R03194, EC 2.1.1.107). Catalysed by uroporphyrin-III C-methyltransferase: UPMT1 (EMIHUDRAFT_213726).
7) Precorrin 2 => Sirohydrochlorin. Reaction R03947. No gene is listed for this step.
8) Sirohydrochlorin => Siroheme. Siroheme + 2 H+ <=> Fe2+ + Sirohydrochlorin (R02864, EC 4.99.1.4). Catalysed by sirohydrochlorin ferrochelatase: EMIHUDRAFT_246397.

Ascorbate biosynthesis, plants, fructose-6P => ascorbate (module M00114, partly present)
1) D-Fructose 6-phosphate => D-Mannose 6-phosphate. D-Mannose 6-phosphate <=> D-Fructose 6-phosphate (R00772, EC 5.3.1.8). Catalysed by mannose-6-phosphate isomerase: EMIHUDRAFT_52327, EMIHUDRAFT_52642.
2) D-Mannose 6-phosphate <=> D-Mannose 1-phosphate (R01818, EC 5.4.2.8). Catalysed by phosphomannomutase: EMIHUDRAFT_414472.
3) D-Mannose 1-phosphate => GDP-mannose. GTP + D-Mannose 1-phosphate <=> Diphosphate + GDP-mannose (R00885, EC 2.7.7.13). Catalysed by mannose-1-phosphate guanylyltransferase: EMIHUDRAFT_354141, EMIHUDRAFT_363030, EMIHUDRAFT_434761, EMIHUDRAFT_445627.
4) GDP-mannose <=> GDP-L-galactose (R00889, EC 5.1.3.18). Catalysed by GDP-D-mannose 3', 5'-epimerase: EMIHUDRAFT_433869.
5) GDP-L-galactose => beta-L-Galactose 1-phosphate. Reaction R07678. No gene is listed for this step.
6) beta-L-Galactose 1-phosphate => L-Galactose. beta-L-Galactose 1-phosphate + H2O <=> L-Galactose + Orthophosphate (R07674, EC 3.1.3.93). Catalysed by inositol-phosphate phosphatase / L-galactose 1-phosphate phosphatase: EMIHUDRAFT_66633, EMIHUDRAFT_73492.
7) L-Galactose => L-Galactono-1,4-lactone. Reaction R07675. No gene is listed for this step.
8) L-Galactono-1,4-lactone => Ascorbate. L-Galactono-1,4-lactone + 2 Ferricytochrome c <=> Ascorbate + 2 Ferrocytochrome c + 2 H+ (R00640, EC 1.3.2.3). Catalysed by L-galactono-1,4-lactone dehydrogenase: EMIHUDRAFT_70809.

Riboflavin biosynthesis, plants and bacteria, GTP => riboflavin/FMN/FAD (module M00125, partly present)
1) GTP => 2,5-Diamino-6-(5-phospho-D-ribosylamino)pyrimidin-4(3H)-one. Reaction R00425. No gene is listed for this step.
2) 2,5-Diamino-6-(5-phospho-D-ribosylamino)pyrimidin-4(3H)-one => 5-Amino-6-(5'-phosphoribosylamino)uracil. Reaction R03459. No gene is listed for this step.
3) 5-Amino-6-(5'-phosphoribosylamino)uracil => 5-Amino-6-(5'-phospho-D-ribitylamino)uracil. Reaction R03458. No gene is listed for this step.
4) 5-Amino-6-(5'-phospho-D-ribitylamino)uracil => 5-Amino-6-(1-D-ribitylamino)uracil. 5-Amino-6-(5'-phospho-D-ribitylamino)uracil + H2O <=> 5-Amino-6-(1-D-ribitylamino)uracil + Orthophosphate (R07280, EC 3.1.3.104). Catalysed by FMN hydrolase / 5-amino-6-(5-phospho-D-ribitylamino)uracil phosphatase: EMIHUDRAFT_56527, EMIHUDRAFT_60453.
5) New starting compound: D-Ribulose 5-phosphate => L-3,4-Dihydroxybutan-2-one 4-phosphate. D-Ribulose 5-phosphate <=> L-3,4-Dihydroxybutan-2-one 4-phosphate + Formate (R07281, EC 4.1.99.12). Catalysed by 3,4-dihydroxy 2-butanone 4-phosphate synthase: EMIHUDRAFT_46070.
6) 5-Amino-6-(1-D-ribitylamino)uracil + L-3,4-Dihydroxybutan-2-one 4-phosphate => 6,7-Dimethyl-8-(D-ribityl)lumazine. 5-Amino-6-(1-D-ribitylamino)uracil + L-3,4-Dihydroxybutan-2-one 4-phosphate <=> 6,7-Dimethyl-8-(D-ribityl)lumazine + 2 H2O + Orthophosphate (R04457, EC 2.5.1.78). Catalysed by 6,7-dimethyl-8-ribityllumazine synthase: EMIHUDRAFT_434395, EMIHUDRAFT_444779.
7) 6,7-Dimethyl-8-(D-ribityl)lumazine => Riboflavin. 2 6,7-Dimethyl-8-(D-ribityl)lumazine <=> Riboflavin + 5-Amino-6-(1-D-ribitylamino)uracil (R00066, EC 2.5.1.9). Catalysed by riboflavin synthase: EMIHUDRAFT_430591.
8) Riboflavin => FMN. ATP + Riboflavin <=> ADP + FMN (R00549, EC 2.7.1.26). Catalysed by riboflavin kinase: EMIHUDRAFT_214135, EMIHUDRAFT_237657, EMIHUDRAFT_243687, EMIHUDRAFT_434713, EMIHUDRAFT_444832.
9) FMN => FAD. Reaction R00161. No gene is listed for this step.
